One subsystem of AGORA2 Moraxella catarrhalis O35E, a genome-scale metabolic model of Moraxella catarrhalis O35E, version 2.01: 4 reactions and 2 genes.
Reactions are grouped by the subsystem they have in other AGORA2 strains.

- Coniferaldehyde + H2O + NADP+ <-> Ferulate + 2 H+ + NADPH in the cytoplasm. Coniferyl aldehyde:NADP oxidoreductase, encoded by EA1_RS00865 or WP_003672826.1.
- Coniferaldehyde + H2O + NAD+ <-> Ferulate + 2 H+ + NADH in the cytoplasm. Coniferyl aldehyde:NAD oxidoreductase, encoded by WP_003672826.1 or EA1_RS00865.
- H2O + NADP+ + Sinapaldehyde <-> 2 H+ + NADPH + Sinapate in the cytoplasm. sinapoyl aldehyde:NADP oxidoreductase, encoded by EA1_RS00865 or WP_003672826.1.
- H2O + NAD+ + Sinapaldehyde <-> 2 H+ + NADH + Sinapate in the cytoplasm. sinapoyl aldehyde:NAD oxidoreductase, encoded by WP_003672826.1 or EA1_RS00865.

Subsystem: Phenylpropanoid biosynthesis